KBase model GCF_000008385.1: Exchange and demand reactions
Organism: Wolbachia endosymbiont strain TRS of Brugia malayi
23 reactions.

Boundary reactions, extracellular space, leaves the system: CO2; L-Alanine; BIOT; L-Glutamate; L-Proline.

Boundary reactions, extracellular space, both ways: Co2+; Mg; Zn2+; Mn2+; Cl-; fe3; D-Glucose; NH3; Na+; Phosphate; Ca2+; K+; O2; H+; H2O; Cu2+; Sulfate.

Boundary reactions, cytosol, leaves the system: Biomass.